1496.5985.PATRIC.KEGGprot.bhi (csbl/cdifficile_diet_interactions): Reactions with no subsystem
Organism: an organism or community that the file does not name
99 reactions and 179 genes.
Identifiers like csq:CSCA_5254 are KEGG genes, often of other species, which seem to stand in for this genome's matching genes.

1. N-Acetylmuramoyl-Ala amidohydrolase (rxn02875_c), EC 3.5.1.28
   N-Acetylmuramoyl-Ala + H2O ⇌ N-Acetyl-D-muramoate + L-Alanine  (cytosol)
   Genes: csq:CSCA_5254 or cdf:CD630_07840 or cbk:CLL_A3205 or eat:EAT1b_2208 or cdf:CD630_27840 or cdc:CD196_2625 or pdc:CDIF630_02416 or cbol:CGC65_22710 or cth:Cthe_0605 or cno:NT01CX_2157 or cdf:CD630_35630 or cdrk:B9W14_18950 or meku:HUW50_01510 or bacq:DOE78_23035 or agd:FRZ59_04470 or coh:EAV92_05330 or aqt:FN924_06715 or cdf:CD630_01060 or pdc:CDIF630_03024 or aur:HMPREF9243_1865 or pdc:CDIF630_03047 or dsy:DSY2648 or pek:FFJ24_018405 or phx:KGNDJEFE_00736 or ctyk:CTK_C04630 or carg:RSJ17_10895 or ctyk:CTK_C04620 or roc:HF520_02550 or cdf:CD630_18980 or cpo:COPRO5265_1143 or micg:GJV80_20440

2. Protein biosynthesis (protein_rxn)
   0.5 L-Leucine + 0.05 L-Tryptophan + 0.5 L-Valine + 0.5 L-Alanine + 0.25 L-Arginine + 0.5 L-Asparagine + 0.5 L-Aspartate + 0.05 L-Cysteine + 0.25 L-Glutamine + 0.5 L-Glutamate + 0.5 Glycine + 0.05 L-Histidine + 0.5 L-Isoleucine + 0.5 L-Lysine + 0.25 L-Methionine + 0.5 L-Phenylalanine + 0.25 L-Proline + 0.5 L-Serine + 0.5 L-Threonine + 0.25 L-Tyrosine + H2O + 20 ATP → Protein biosynthesis + 20 ADP + 20 Phosphate  (cytosol)

3. Biomass Reaction (biomass_GmPos)
   0.4 Protein biosynthesis + 0.15 RNA transcription + 0.05 DNA replication + 0.05 Lipid + 0.2 Cell Wall polymer + 0.2 Cofactor Pool + 20 H2O + 20 ATP → Biomass + 20 ADP + 20 Phosphate  (cytosol)

4. Pled (rxn26310_c), EC 2.7.7.65
   2 GTP ⇌ cdiGMP + 2 PPi + 2 H+  (cytosol)
   Genes: nap:C3L23_00405 or brn:D1F64_13535 or aell:AELL_1564 or lys:LBYS11_10635 or orm:HTY61_05640 or mpz:Marpi_0688 or mbu:Mbur_2108 or dei:C4375_17490 or pseg:D3H65_14115 or aar:Acear_0873 or bbev:BBEV_2301 or mgm:Mmc1_2943 or emt:CPZ25_011810 or cthd:CDO33_10005 or mls:MSLAZ_1145 or ptn:PTRA_a3180 or mbu:Mbur_1899 or afl:Aflv_1936 or mev:Metev_1159 or tjr:TherJR_1765 or rpr:RP237 or clj:CLJU_c28290 or wen:wHa_01880 or pdc:CDIF630_00650 or pht:BLM14_10260 or sul:SYO3AOP1_1477 or acp:A2cp1_2397 or gtl:EP073_00665 or cpaf:C6V80_04745 or ddf:DEFDS_0740 or mfz:AOB57_012800 or pcar:PC2016_2763 or nap:C3L23_05350 or gpa:GPA_18190 or hebr:AEBR_0662 or jal:BZG29_19220 or mzi:HWN40_06070 or kst:KSMBR1_1896 or ahs:AHALO_2094 or mpy:Mpsy_3013 or alp:LPB137_07020 or mpli:E1742_00420 or ful:C4N20_05215 or taf:THA_710 or mmaz:MmTuc01_3093 or ome:OLMES_3581

5. Phosphodiesterase (Misleading) (rxn26073_c), EC 3.1.4.52
   H2O + cdiGMP ⇌ 5'-Phosphoguanylyl(3'->5')guanosine + H+  (cytosol)
   Genes: esc:Entcl_0775 or cko:CKO_00437 or vas:GT360_09370 or ksc:CD178_02739 or pzu:PHZ_c0552 or lbq:CKQ53_14005 or kna:B0W47_00965

6. Atp:L-Selenomethione S-Adenosyltransferase (rxn03264_c), EC 2.5.1.6
   Selenomethionine + H2O + ATP ⇌ Se-Adenosylselenomethionine + Phosphate + PPi + H+  (cytosol)
   Genes: cdf:CD630_01300

7. NADH:(quinone-acceptor) oxidoreductase (rxn06429_c), EC 1.6.5.2
   Vitamin K + NADH + H+ ⇌ Reduced Vitamin K + NAD  (cytosol)
   Genes: dwd:DSCW_49790 or cdc:CD196_1330 or dto:TOL2_C35980 or dat:HRM2_16600 or mhi:Mhar_2273 or rpj:N234_36945 or bbp:BBPR_1114 or cdf:CD630_08100

8. ATP:N-acetyl-D-glucosamine 1-phosphotransferase (rxn15882_c), EC 2.7.1.162
   N-Acetyl-beta-D-glucosamine + ATP ⇌ 2-acetamido-2-deoxy-1-O-phosphonato-alpha-D-glucopyranose + ADP + H+  (cytosol)
   Genes: rtr:RTCIAT899_CH00165 or mro:MROS_1678

9. precorrin-6Y C5,15-methyltransferase (decarboxylating) (rxn04051_c), EC 2.1.1.132
   Cobalt-precorrin 6B + 2 S-Adenosyl-L-methionine ⇌ Cobalt-precorrin 8 + 2 S-Adenosyl-homocysteine + CO2 + H+  (cytosol)
   Genes: mfs:MFS40622_0928 or cdc:CD196_3203 or cdf:CD630_34280

10. ATP:adenylylsulfate 3'-phosphotransferase (rxn03372_c), EC 2.7.1.25
   Adenylylselenate + ATP ⇌ 3'-Phosphoadenylylselenate + ADP + H+  (cytosol)
   Genes: cace:CACET_c13400 or age:AA314_06455 or siw:GH266_22410 or azz:DEW08_13305 or dvn:HQ394_03370

11. rxn03282 (rxn03282_c), EC 1.1.1.1
   5beta-Cholestane-3alpha,7alpha,26-triol + NAD ⇌ 3alpha,7alpha-Dihydroxy-5beta-cholestan-26-al + NADH + H+  (cytosol)
   Genes: pfu:PF0075 or toc:Toce_0214

12. 3alpha,7alpha-Dihydroxy-5beta-cholestan-26-al:NAD+ oxidoreductase (rxn33557_c), EC 1.2.1.3
   H2O + NAD + 3alpha,7alpha-Dihydroxy-5beta-cholestan-26-al ⇌ 3alpha,7alpha-Dihydroxy-5beta-cholestanate + NADH + 2 H+  (cytosol)
   Genes: cdf:CD630_22060

13. O3-Acetyl-L-serine acetate-lyase (adding hydrogen sulfide) (rxn33241_c), EC 2.5.1.47, 2.5.1.49
   H2S2O3 + O-Acetyl-L-serine + trdrd ⇌ Acetate + Sulfite + L-Cysteine + trdox + H+  (cytosol)
   Genes: cdf:CD630_16650 or cdf:CD630_15940 or cdf:CD630_18250 or pfla:Pflav_073950

14. Citrate Oxaloacetate-Lyase (Forming Acetate From The Pro-S Carboxymethyl Group Of Citrate) (rxn00265_c), EC 4.1.3.6
   Citrate ⇌ Acetate + Oxaloacetate  (cytosol)
   Genes: rhb:NY08_5174

15. Hydrogen Sulfide Nadp Oxidoreductase (rxn31408_c)
   3 H2O + NADP + H2S ⇌ NADPH + 5 H+ + Sulfite  (cytosol)
   Genes: cdf:CD630_22320 or cdf:CD630_22310 or tsh:Tsac_1655 or cdf:CD630_22330

16. thiazole phosphate synthesis (rxn09310_c)
   ATP + L-Tyrosine + L-Cysteine + 1-deoxy-D-xylulose5-phosphate → 4-Hydroxy-benzylalcohol + H2O + CO2 + PPi + AMP + L-Alanine + 2 H+ + 4-Methyl-5--2-phosphoethyl-thiazole  (cytosol)

17. 4-hydroxy-benzyl-alcohol dehydrogenase (rxn12239_c)
   NAD + 4-Hydroxy-benzylalcohol ⇌ NADH + H+ + p-Hydroxybenzaldehyde  (cytosol)

18. Dihydrolipoamide Dehydrogenase (rxn38078_c), EC 1.8.1.4
   NAD + Dihydrolipoamide ⇌ NADH + H+ + Lipoamide  (cytosol)
   Genes: cdf:CD630_07230 or cdf:CD630_00390

19. PYRUVATEDECARB-RXN (rxn38276_c), EC 1.2.4.1
   Lipoamide + Pyruvate + H+ → S-Acetyldihydrolipoamide + CO2  (cytosol)
   Genes: lhf:JCM16775_0837 or lgo:JCM16774_1759

20. 3-Methyl-2-Oxobutanoate:Lipoamide Oxidoreductase(Decarboxylating And Acceptor-2-Methylpropanoylating) (rxn30541_c), EC 1.2.4.4
   3-Methyl-2-oxobutanoate + H+ + Lipoamide → S-(2-Methylpropionyl)-dihydrolipoamide + CO2  (cytosol)
   Genes: vbs:EGM51_15505

21. 2-oxoisovalerate dehydrogenase, putative / 3-methyl-2-oxobutanoate dehydrogenase, putative / branched-chain alpha-keto acid dehydrogenase E1 alpha subunit, putative (rxn31250_c), EC 1.2.4.4
   2-Oxo-3-methylvalerate + H+ + Lipoamide ⇌ S-(2-Methylbutanoyl)-dihydrolipoamide + CO2  (cytosol)
   Genes: vbs:EGM51_15505

22. 2-oxoglutarate synthase (rxn31312_c), EC 1.2.7.3
   CO2 + H+ + Succinyl-CoA + Reducedferredoxin ⇌ CoA + 2-Oxoglutarate + Oxidizedferredoxin  (cytosol)
   Genes: cdf:CD630_01180 or pfu:PF1771 or cdf:CD630_21991 or pdc:CDIF630_02672 or pdc:CDIF630_02671 or cdf:CD630_01150 or pdc:CDIF630_02431 or cdf:CD630_21970 or pdc:CDIF630_02670 or cdf:CD630_01170 or cdf:CD630_01160 or pdc:CDIF630_02669 or cdf:CD630_21980

23. [enzyme]-S-sulfanylcysteine:tRNA-uridine sulfurtransferase(ATP-hydrolysing) (rxn14132_c), EC 2.8.1.4
   tRNA uridine + C15812 + ATP ⇌ tRNA containing s2U + C15811 + PPi + AMP  (cytosol)
   Genes: pdc:CDIF630_01434 or rxy:Rxyl_1354

24. 6-Phospho-Beta-D-Glucosyl-(1->4)-D-Glucose 6-Phosphoglucohydrolase (rxn15078_c), EC 3.2.1.86
   cellobiose 6-phoshate + H2O ⇌ beta-D-Glucose + beta-D-Glucose 6-phosphate  (cytosol)
   Genes: cdc:CD196_2927 or cdf:CD630_31150 or cdf:CD630_31240 or cdf:CD630_28820 or cdf:CD630_08180 or pdc:CDIF630_03362 or cdf:CD630_03890 or cdf:CD630_30950

25. Sterol Nadph Oxygen Oxidoreductase 14 Methyl Cleaving (rxn31478_c)
   2 Obtusifoliol + 2 NADPH + 3 O2 → 2 delta8,14 -Sterol + 2 H2O + 2 NADP + 2 Formate + 4 H+  (cytosol)
   Genes: mmob:F6R98_20975

26. Lanosterol Nadph Oxygen Oxidoreductase 14 Methyl Cleaving (rxn31477_c)
   2 Lanosterol + 2 NADPH + 3 O2 → 2 4,4-Dimethyl-5alpha-cholesta-8,14,24-trien-3beta-ol + 2 H2O + 2 NADP + 2 Formate + 4 H+  (cytosol)
   Genes: mmob:F6R98_20975

27. 3'(2'),5'-BISPHOSPHATE-NUCLEOTIDASE-RXN (rxn32810_c), EC 3.1.3.7
   H2O + Adenosine 3-5-bisphosphate → Phosphate + AMP  (cytosol)
   Genes: dal:Dalk_2742 or oho:Oweho_1258 or txy:Thexy_1257 or cdc:CD196_1175 or kst:KSMBR1_2007

28. tRNA-guanine:queuine tRNA-ribosyltransferase (rxn06485_c), EC 2.4.2.29
   Base Q + tRNA guanine ⇌ tRNA queuine + Guanine  (cytosol)
   Genes: psf:PSE_3210 or cdf:CD630_28020

29. Histidinol dehydrogenase (rxn28381_c), EC 1.1.1.23
   H2O + 2 NAD + L-Histidinol ⇌ 2 NADH + 3 H+ + L-Histidine  (cytosol)
   Genes: cdf:CD630_15820

30. Se-Adenosylselenohomocysteine hydrolase (rxn03378_c), EC 3.3.1.1
   Se-Adenosylselenohomocysteine + H2O ⇌ Selenohomocysteine + Adenosine  (cytosol)
   Genes: prg:RB151_009590

31. CTP:tRNA cytidylyltransferase (rxn16221_c), EC 2.7.7.72
   tRNA with a 3' cytidine + CTP ⇌ tRNA with a 3' CC + PPi + H+  (cytosol)
   Genes: carg:RSJ17_11065 or cdf:CD630_24660 or taci:TDSAC_1224

32. ATP:tRNA adenylyltransferase (rxn16223_c), EC 2.7.7.72
   tRNA with a 3' CC + ATP ⇌ tRNA with a 3' CCA end + PPi + H+  (cytosol)
   Genes: carg:RSJ17_11065 or cdf:CD630_24660 or taci:TDSAC_1224

33. 4-(phosphonooxy)threonine:NAD oxidoreductase (rxn11663_c), EC 1.1.1.262
   NAD + 4-(Phosphonooxy)-threonine → NADH + CO2 + 3-Amino-2-oxopropyl phosphate  (cytosol)
   Genes: rhj:HZY79_12550

34. Monocarboxylic acid amide amidohydrolase (rxn06522_c), EC 3.5.1.4
   Monocarboxylic acid amide + H2O ⇌ Carboxylic acid + NH3  (cytosol)
   Genes: fbt:D770_25305 or lagg:B0E33_10030

35. Methanol Hydrogen Peroxide Oxidoreductase (rxn31397_c), EC 1.11.1.21, 1.11.1.6, 1.11.1.7
   Methanol + H2O2 → Formaldehyde + 2 H2O  (cytosol)
   Genes: rsa:RSal33209_0845

36. Aconitate Hydratase, Glyoxysome (rxn35518_c), EC 4.2.1.3
   Citrate ⇌ Isocitrate  (cytosol)
   Genes: cdf:CD630_08330

37. Cyanoglycoside glucohydrolase (rxn32425_c), EC 3.2.1.21
   Cyanoglycoside + H2O ⇌ Cyanohydrin + D-Glucose  (cytosol)
   Genes: noa:BKM31_32915 or now:GBF35_11770

38. dTDPglucose 4-epimerase (rxn32605_c), EC 5.1.3.2
   dTDPglucose ⇌ dTDP-galactose  (cytosol)
   Genes: cdc:CD196_2555

39. Cytochrome C Oxidase (rxn33884_c), EC 1.7.2.1, 1.9.3.1
   4 Cytochrome c2+ + O2 + 4 H+ ⇌ 4 Cytochrome c3+ + 2 H2O  (cytosol)
   Genes: hhy:Halhy_4875

40. 2-Propyn-1-al:NAD+ oxidoreductase (rxn32956_c), EC 1.2.1.3
   2-Propyn-1-al + H2O + NAD ⇌ Propynoate + NADH + 2 H+  (cytosol)
   Genes: cdf:CD630_22060

41. Nicotinate Nucleotide Pyrophosphate Phosphoribosyltransferase Carboxylating (rxn31437_c)
   3 Quinolinate + H+ + 5 PRPP → 6 PPi + 13 CO + 3 Nicotinate ribonucleotide  (cytosol)
   Genes: pdc:CDIF630_02610

42. acetyl-CoA:corrinoid protein O-acetyltransferase (rxn12080_c), EC 2.3.1.169
   Acetyl-CoA + 2 H+ + Corrinoid ⇌ CoA + CO + Methylcorrinoid  (cytosol)
   Genes: cdf:CD630_07280

43. UDP-glucose:ditrans,octacis-undecaprenyl-phosphate glucose phosphotransferase (rxn16485_c), EC 2.7.8.31
   (2Z,6Z,10Z,14Z,18Z,22Z,26Z,30Z,34E,38E)-3,7,11,15,19,23,27,31,35,39,43-undecamethyltetratetraconta-2,6,10,14,18,22,26,30,34,38,42-undecaen-1-yl phosphate + UDP-glucose ⇌ alpha-D-Glucopyranosyl-diphospho-ditrans,octacis-undecaprenol + UMP  (cytosol)
   Genes: pbor:BSF38_00473

44. Purine-Nucleoside:Phosphate Ribosyltransferase (rxn01684_c), EC 2.4.2.1
   Purine + Ribose 1-phosphate → Nebularine + Phosphate  (cytosol)
   Genes: cdc:CD196_1084 or ols:Olsu_1422

45. UDP-N-acetyl-D-glucosamine:protein-O-beta-N-acetyl-D-glucosaminyl transferase (rxn16520_c), EC 2.4.1.255
   [Protein]-L-serine + UDP-N-acetylglucosamine ⇌ [Protein]-3-O-(N-acetyl-D-glucosaminyl)-L-serine + UDP  (cytosol)
   Genes: aba:Acid345_4728

46. Udp Glucose Nad 6 Oxidoreductase (rxn31394_c)
   H2O + NAD + UDP-glucose → UDPglucuronate + NADH + 4 H+  (cytosol)
   Genes: cdf:CD630_27710

47. (S)-2-Aceto-2-hydroxybutanoate pyruvate-lyase (carboxylating) (rxn31792_c), EC 2.2.1.6
   2-Hydroxyethyl-ThPP + 2-Oxobutyrate ⇌ TPP + 2-Aceto-2-hydroxybutanoate  (cytosol)
   Genes: cdf:CD630_15660

48. 2-Acetolactate pyruvate-lyase (carboxylating) (rxn33391_c), EC 2.2.1.6
   Pyruvate + 2-Hydroxyethyl-ThPP ⇌ TPP + ALCTT  (cytosol)
   Genes: cdf:CD630_15660

49. (5-L-Glutamyl)-Peptide:Se-Methylselenocysteine 5-Glutamyltransferase (rxn06817_c), EC 2.3.2.2
   Se-Methylselenocysteine + (5-L-Glutamyl)-peptide ⇌ 5-L-Glutamyl-Se-methylselenocysteine + Peptide  (cytosol)
   Genes: cdf:CD630_15340

50. gamma-glutamyltranspeptidase family protein (rxn31675_c), EC 2.3.2.2
   Leukotriene C4 + H2O ⇌ LTD4 + 2-Aminoglutaric acid  (cytosol)
   Genes: cdf:CD630_15340

51. Gamma Glutamyl Beta Aminopropiononitrile Amidohydrolase (rxn31443_c)
   2-Aminoglutaric acid + H+ + L-3-Cyanoalanine → gamma-Glutamyl-3-aminopropiononitrile + H2O + CO2  (cytosol)
   Genes: cdf:CD630_15340

52. Diphthine:ammonia ligase (ADP-forming) (rxn06425_c), EC 6.3.1.14, 6.3.2.22
   Diphthine + ATP + NH3 ⇌ Diphthamide + ADP + Phosphate + H+  (cytosol)
   Genes: pdc:CDIF630_01578

53. Fructokinase (rxn33497_c), EC 2.7.1.1, 2.7.1.4
   ATP + D-Fructose ⇌ ADP + H+ + D-fructose-6-phosphate  (cytosol)
   Genes: cdf:CD630_18060

54. 4-Aminobenzoate Hydroxylase (rxn18920_c), EC 1.14.13.27
   NADH-P-OR-NOP + O2 + 2 H+ + ABEE ⇌ p-Aminophenol + NAD(P)+ + H2O + CO2  (cytosol)

55. 4-Hydroxybenzoate,Nad(P)H:Oxygen Oxidoreductase (1-Hydroxylating, Decarboxylating) (rxn17091_c), EC 1.14.13.64
   O2 + 2 H+ + 4-Hydroxybenzoate + NADH-P-OR-NOP ⇌ H2O + CO2 + Quinol + NAD(P)+  (cytosol)

56. nitrite oxidase (rxn14184_c)
   O2 + 2 Nitrite → 2 Nitrate + 2 H+  (cytosol)

57. DNA replication (dna_rxn)
   dATP + 0.5 dCTP + TTP + 0.5 dGTP + 4 ATP + H2O → DNA replication + 4 ADP + 4 Phosphate + PPi  (cytosol)

58. CDP-Diacylglycerol pyrophostatase (n-C14:0) (rxn08200_c), EC 3.6.1.26
   CDP-1,2-ditetradecanoylglycerol + H2O ⇌ CMP + H+ + 1,2-ditetradecanoyl-sn-glycerol 3-phosphate  (cytosol)

59. Phospholipase A1 (phosphatidate, n-C14:0) (periplasm) (rxn09124_c), EC 3.1.1.32
   1,2-ditetradecanoyl-sn-glycerol 3-phosphate + H2O ⇌ Myristic acid + 2-tetradecanoyl-sn-glycerol 3-phosphate + H+  (cytosol)

60. Lysophospholipase L2 (2-acylglycerophosphotidate, n-C14:0) (rxn08818_c), EC 3.1.1.5
   H2O + 2-tetradecanoyl-sn-glycerol 3-phosphate ⇌ 2 H+ + Glycerol-3-phosphate + Myristic acid  (cytosol)

61. Phosphatidylglycerol synthase (n-C14:0) (rxn09109_c), EC 2.7.8.5
   CDP-1,2-ditetradecanoylglycerol + Glycerol-3-phosphate ⇌ Phosphatidylglycerophosphate ditetradecanoyl + CMP  (cytosol)

62. Lipid composition (lipid_rxn)
   0.005 Phosphatidylglycerophosphate ditetradecanoyl + 0.005 Phosphatidylglycerophosphate dihexadecanoyl + 0.005 Phosphatidylglycerol dioctadecanoyl + 0.005 Diglucosyl-1,2 dipalmitoylglycerol + 0.005 Diglucosyl-1,2 dimyristoylglycerol + 0.005 Monoglucosyl-1,2 dipalmitoylglycerol + 0.005 Monoglucosyl-1,2 dimyristoylglycerol → Lipid  (cytosol)

63. Lysophospholipase L2 (2-acylglycerophosphotidate, n-C16:0) (rxn08820_c), EC 3.1.1.5
   2-hexadecanoyl-sn-glycerol 3-phosphate + H2O ⇌ 2 H+ + Glycerol-3-phosphate + Palmitate  (cytosol)

64. Lysophospholipase L2 (2-acylglycerophosphotidate, n-C18:0) (rxn08822_c), EC 3.1.1.5
   H2O + 2-octadecanoyl-sn-glycerol 3-phosphate ⇌ 2 H+ + Glycerol-3-phosphate + ocdca  (cytosol)

65. Phosphatidylglycerol synthase (n-C16:0) (rxn09111_c), EC 2.7.8.5
   CDP-1,2-dihexadecanoylglycerol + Glycerol-3-phosphate ⇌ Phosphatidylglycerophosphate dihexadecanoyl + CMP  (cytosol)

66. Phospholipase A1 (phosphatidate, n-C18:0) (periplasm) (rxn09128_c), EC 3.1.1.32
   H2O + 1,2-dioctadecanoyl-sn-glycerol 3-phosphate ⇌ 2-octadecanoyl-sn-glycerol 3-phosphate + H+ + ocdca  (cytosol)

67. Phospholipase A1 (phosphatidate, n-C16:0) (periplasm) (rxn09126_c), EC 3.1.1.32
   H2O + 1,2-dihexadecanoyl-sn-glycerol 3-phosphate ⇌ H+ + Palmitate + 2-hexadecanoyl-sn-glycerol 3-phosphate  (cytosol)

68. diacylglycerol kinase (n-C14:0) (rxn08295_c), EC 2.7.1.107
   ATP + 1,2-Diacyl-sn-glycerol ditetradecanoyl ⇌ ADP + 1,2-ditetradecanoyl-sn-glycerol 3-phosphate  (cytosol)

69. Deoxycytidine kinase (rxn38868_c), EC 2.7.1.74
   ATP + Deoxycytidine → H+ + dCMP + dGDP  (cytosol)

70. myristoyl-UDP-glucosyltransferase (monoglucosyl) (rxn10281_c)
   1,2-Diacyl-sn-glycerol ditetradecanoyl + UDP-glucose ⇌ Monoglucosyl-1,2 dimyristoylglycerol + UDP  (cytosol)

71. myristoyl-UDP-glucosyltransferase (diglucosyl) (rxn10272_c)
   UDP-glucose + Monoglucosyl-1,2 dimyristoylglycerol ⇌ Diglucosyl-1,2 dimyristoylglycerol + UDP  (cytosol)

72. palmitoyl-UDP-glucosyltransferase (monoglucosyl) (rxn10280_c)
   1,2-Diacyl-sn-glycerol dihexadecanoyl + UDP-glucose ⇌ UDP + Monoglucosyl-1,2 dipalmitoylglycerol  (cytosol)

73. palmitoyl-UDP-glucosyltransferase (diglucosyl) (rxn10271_c)
   Monoglucosyl-1,2 dipalmitoylglycerol + UDP-glucose ⇌ Diglucosyl-1,2 dipalmitoylglycerol + UDP  (cytosol)

74. Sodium Pump (rxn18910_c), EC 3.6.3.9, 7.2.2.l
   2 K+ [extracellular] + H2O [extracellular] + ATP [cytosol] + 3 Na+ [extracellular] ⇌ 2 K+ [cytosol] + ADP [cytosol] + Phosphate [cytosol] + H+ [cytosol] + 3 Na+ [cytosol]

75. Peptidoglycan synthesis (peptidoglycan_rxn)
   Undecaprenyl-diphospho-N-acetylmuramoyl-(N-acetylglucosamine)-L-alanyl-gamma-D-glutamyl-L-lysyl-D-alanyl-D-alanine + Undecaprenyl-diphospho-N-acetylmuramoyl--N-acetylglucosamine-L-ala-D-glu-meso-2-6-diaminopimeloyl-D-ala-D-ala + 4 ATP + H2O → generic peptidoglycan (mass) + Bactoprenyl diphosphate + 0.5 D-Alanine + 4 ADP + 4 Phosphate  (cytosol)

76. Gram positive cell wall biosynthesis (GmPos_cellwall)
   0.05 Teichoic acid + 1.5 generic peptidoglycan (mass) → Cell Wall polymer  (cytosol)

77. 4-amino-2-methyl-5-phosphomethylpyrimidine synthetase (rxn08131_c)
   H2O + NAD + AIR → NADH + 2 Formate + 3 H+ + 4-Amino-5-phosphomethyl-2-methylpyrimidine  (cytosol)

78. Teichoic acid biosynthesis (teichoicacid_rxn)
   N-Acetyl-beta-D-mannosaminyl-1,4-N-acetyl-D- glucosaminyldiphosphoundecaprenol + CDPglycerol → CMP + Teichoic acid  (cytosol)

79. CDP-Diacylglycerol pyrophostatase (n-C16:0) (rxn08202_c), EC 3.6.1.26
   CDP-1,2-dihexadecanoylglycerol + H2O ⇌ 1,2-dihexadecanoyl-sn-glycerol 3-phosphate + CMP + H+  (cytosol)

80. diacylglycerol kinase (n-C16:0) (rxn34879_c), EC 2.7.1.107
   ATP + 1,2-Diacyl-sn-glycerol dihexadecanoyl ⇌ ADP + 1,2-dihexadecanoyl-sn-glycerol 3-phosphate  (cytosol)

81. Protoporphyrinogen oxidase (rxn28460_c), EC 1.3.3.4
   3 O2 + 6 H+ + ProtoporphyrinogenIX ⇌ 6 H2O + Protoporphyrin  (cytosol)

82. protoporphyrinogen oxidase (anaerobic) (rxn09180_c), EC 1.3.3.4
   3 Fumarate + ProtoporphyrinogenIX ⇌ 3 Succinate + Protoporphyrin  (cytosol)

83. RNA transcription (rna_rxn)
   0.5 CTP + 0.5 UTP + 2 ATP + 0.5 GTP + H2O → RNA transcription + 2 ADP + 2 Phosphate + PPi  (cytosol)

84. alcohol dehydrogenase [NAD(P)+] (rxn36076_c), EC 1.1.1.71
   Fenchyl alcohol + NADP + H+ ⇌ NADPH + (S)-(-)-Citronellal  (cytosol)

85. Aldehyde Dehydrogenase [Nad(P)+] (rxn36503_c), EC 1.2.1.5
   (S)-(-)-Citronellal + H2O + NADP ⇌ NADPH + Decanoate  (cytosol)

86. Acetyl-Coa Carboxylase (Biotin-Dependent) (rxn34705_c), EC 6.4.1.2
   Carboxybiotin-carboxyl-carrier protein + Acetyl-CoA ⇌ Holo-[carboxylase] + Malonyl-CoA  (cytosol)
   Genes: cdf:CD630_19360 or cdf:CD630_19370

87. fatty acid synthase (n-C8:0), lumped reaction (rxn09420_c)
   6 NADPH + Acetyl-CoA + 8 H+ + 3 Malonyl-CoA → octanoate + 2 H2O + 6 NADP + 4 CoA + 3 CO2  (cytosol)

88. fatty acid synthase (n-C10:0) (rxn09443_c)
   2 NADPH + 3 H+ + Malonyl-CoA + octanoate → Decanoate + H2O + 2 NADP + CoA + CO2  (cytosol)

89. b-ketoacyl synthetase (n-C14:0) (rxn05744_c)
   12 NADPH + Acetyl-CoA + 17 H+ + 6 Malonyl-CoA → 5 H2O + 12 NADP + 7 CoA + 6 CO2 + Myristic acid  (cytosol)

90. B-Ketoacyl Synthetase (Palmitate, N-C16:0) (rxn05291_c)
   14 NADPH + Acetyl-CoA + 20 H+ + 7 Malonyl-CoA → 6 H2O + 14 NADP + 8 CoA + 7 CO2 + Palmitate  (cytosol)

91. b-ketoacyl synthetase (n-C18:1) (rxn10030_c)
   15 NADPH + Acetyl-CoA + 22 H+ + 8 Malonyl-CoA ⇌ 7 H2O + 15 NADP + 9 CoA + 8 CO2 + octadecenoate  (cytosol)

92. Fatty acid oxidation (octadecenoate) (rxn10643_c)
   octadecenoate + 8 H2O + ATP + 8 NAD + 9 CoA + 7 FAD ⇌ 8 NADH + PPi + AMP + 9 Acetyl-CoA + 9 H+ + 7 FADH2  (cytosol)

93. 1,2-Dihydroxy-1,2-dihydrophenylacetyl-CoA Hydratase/Isomerase/Ketothiolase complex (rxn12772_c)
   1,2-Dihydroxy-1,2-dihydrophenylacetyl-CoA + 2 H2O + CoA ⇌ Acetyl-CoA + H+ + (3S)-3-Hydroxyadipyl-CoA + H2  (cytosol)

94. B-Ketoacyl Synthetase (Octadecanoate) (rxn10029_c)
   16 NADPH + Acetyl-CoA + 23 H+ + 8 Malonyl-CoA → 7 H2O + 16 NADP + 9 CoA + 8 CO2 + ocdca  (cytosol)

95. Cofactor Pool (cofactor_rxn)
   0.005 BIOT + 0.005 PAN + 0.005 Pyridoxol + 0.005 Folate + 0.005 Nicotinamide + 0.005 ABEE + 0.005 Riboflavin + 0.005 Thiamin + 0.005 Co2+ + 0.005 Mn2+ + 0.005 Mg + 0.005 Na+ + 0.005 Ca2+ + 0.005 Fe2+ + 0.005 K+ + 0.005 Cl- + 0.005 Acetyl-CoA + 0.0005 CoA + 0.0005 FAD + 0.005 NAD + 0.005 NADH + 0.005 NADP + 0.005 NADPH + 0.005 ATP + 0.005 ADP + 0.5 Phosphate + 0.005 PPi + 0.005 GTP + 0.005 GDP → Cofactor Pool  (cytosol)

96. Phenylacetyl-CoA oxygenase/reductase (rxn12776_c)
   O2 + Phenylacetyl-CoA + H2 ⇌ 1,2-Dihydroxy-1,2-dihydrophenylacetyl-CoA  (cytosol)

97. biotin carboxylase (rxn34708_c), EC 6.3.4.14
   ATP + H2CO3 + Holo-[carboxylase] ⇌ ADP + Phosphate + H+ + Carboxybiotin-carboxyl-carrier protein  (cytosol)
   Genes: cdf:CD630_19380

98. cardiolipin hydrolase (periplasm, n-C18:0) (rxn08224_c)
   cardiolipin tetraoctadecanoyl + H2O ⇌ 1,2-dioctadecanoyl-sn-glycerol 3-phosphate + Phosphatidylglycerol dioctadecanoyl  (cytosol)

99. cardiolipin synthase (periplasmic, n-C18:0) (rxn08231_c)
   2 Phosphatidylglycerol dioctadecanoyl ⇌ Glycerol + cardiolipin tetraoctadecanoyl  (cytosol)

Genes: csq:CSCA_5254, cdf:CD630_07840, cbk:CLL_A3205, eat:EAT1b_2208, cdf:CD630_27840, cdc:CD196_2625, pdc:CDIF630_02416, cbol:CGC65_22710, cth:Cthe_0605, cno:NT01CX_2157, cdf:CD630_35630, cdrk:B9W14_18950, meku:HUW50_01510, bacq:DOE78_23035, agd:FRZ59_04470, coh:EAV92_05330, aqt:FN924_06715, cdf:CD630_01060, pdc:CDIF630_03024, aur:HMPREF9243_1865, pdc:CDIF630_03047, dsy:DSY2648, pek:FFJ24_018405, phx:KGNDJEFE_00736, ctyk:CTK_C04630, carg:RSJ17_10895, ctyk:CTK_C04620, roc:HF520_02550, cdf:CD630_18980, cpo:COPRO5265_1143, micg:GJV80_20440, nap:C3L23_00405, brn:D1F64_13535, aell:AELL_1564, lys:LBYS11_10635, orm:HTY61_05640, mpz:Marpi_0688, mbu:Mbur_2108, dei:C4375_17490, pseg:D3H65_14115, aar:Acear_0873, bbev:BBEV_2301, mgm:Mmc1_2943, emt:CPZ25_011810, cthd:CDO33_10005, mls:MSLAZ_1145, ptn:PTRA_a3180, mbu:Mbur_1899, afl:Aflv_1936, mev:Metev_1159, tjr:TherJR_1765, rpr:RP237, clj:CLJU_c28290, wen:wHa_01880, pdc:CDIF630_00650, pht:BLM14_10260, sul:SYO3AOP1_1477, acp:A2cp1_2397, gtl:EP073_00665, cpaf:C6V80_04745, ddf:DEFDS_0740, mfz:AOB57_012800, pcar:PC2016_2763, nap:C3L23_05350, gpa:GPA_18190, hebr:AEBR_0662, jal:BZG29_19220, mzi:HWN40_06070, kst:KSMBR1_1896, ahs:AHALO_2094, mpy:Mpsy_3013, alp:LPB137_07020, mpli:E1742_00420, ful:C4N20_05215, taf:THA_710, mmaz:MmTuc01_3093, ome:OLMES_3581, cdf:CD630_01300, cdf:CD630_19360, cdf:CD630_19370, dwd:DSCW_49790, cdc:CD196_1330, dto:TOL2_C35980, dat:HRM2_16600, mhi:Mhar_2273, rpj:N234_36945, bbp:BBPR_1114, cdf:CD630_08100, esc:Entcl_0775, cko:CKO_00437, vas:GT360_09370, ksc:CD178_02739, pzu:PHZ_c0552, lbq:CKQ53_14005, kna:B0W47_00965, rtr:RTCIAT899_CH00165, mro:MROS_1678, mfs:MFS40622_0928, cdc:CD196_3203, cdf:CD630_34280, cace:CACET_c13400, age:AA314_06455, siw:GH266_22410, azz:DEW08_13305, dvn:HQ394_03370, pfu:PF0075, toc:Toce_0214, cdf:CD630_16650, cdf:CD630_15940, cdf:CD630_18250, pfla:Pflav_073950, lhf:JCM16775_0837, lgo:JCM16774_1759, cdf:CD630_07230, cdf:CD630_00390, cdf:CD630_01180, pfu:PF1771, cdf:CD630_21991, pdc:CDIF630_02672, pdc:CDIF630_02671, cdf:CD630_01150, pdc:CDIF630_02431, cdf:CD630_21970, pdc:CDIF630_02670, cdf:CD630_01170, cdf:CD630_01160, pdc:CDIF630_02669, cdf:CD630_21980, pdc:CDIF630_01434, rxy:Rxyl_1354, cdc:CD196_2927, cdf:CD630_31150, cdf:CD630_31240, cdf:CD630_28820, cdf:CD630_08180, pdc:CDIF630_03362, cdf:CD630_03890, cdf:CD630_30950, vbs:EGM51_15505, mmob:F6R98_20975, dal:Dalk_2742, oho:Oweho_1258, txy:Thexy_1257, cdc:CD196_1175, kst:KSMBR1_2007, cdf:CD630_07280, psf:PSE_3210, cdf:CD630_28020, cdf:CD630_15820, cdf:CD630_22320, cdf:CD630_22310, tsh:Tsac_1655, cdf:CD630_22330, prg:RB151_009590, carg:RSJ17_11065, cdf:CD630_24660, taci:TDSAC_1224, rhj:HZY79_12550, fbt:D770_25305, lagg:B0E33_10030, rhb:NY08_5174, rsa:RSal33209_0845, cdf:CD630_08330, noa:BKM31_32915, now:GBF35_11770, cdc:CD196_2555, hhy:Halhy_4875, cdf:CD630_22060, pdc:CDIF630_02610, pbor:BSF38_00473, cdc:CD196_1084, ols:Olsu_1422, cdf:CD630_19380, aba:Acid345_4728, cdf:CD630_27710, cdf:CD630_15660, cdf:CD630_15340, pdc:CDIF630_01578, cdf:CD630_18060